Cardiolipin Biosynthesis CL(a-13:0/i-13:0/i-20:0/25:0) (PW493404)

Organism: Mus musculus
Category: Metabolic
Propagated by homology from PW387278

Summary:
Cardiolipin (CL) is an important component of the inner mitochondrial membrane where it constitutes about 20% of the total lipid composition. It is essential for the optimal function of numerous enzymes that are involved in mitochondrial energy metabolism (Wikipedia). Cardiolipin biosynthesis occurs mainly in the mitochondria, but there also exists an alternative synthesis route for CDP-diacylglycerol that takes place in the endoplasmic reticulum. This second route may supplement this pathway. All membrane-localized enzymes are coloured dark green in the image. First, dihydroxyacetone phosphate (or glycerone phosphate) from glycolysis is used by the cytosolic enzyme glycerol-3-phosphate dehydrogenase [NAD(+)] to synthesize sn-glycerol 3-phosphate. Second, the mitochondrial outer membrane enzyme glycerol-3-phosphate acyltransferase esterifies an acyl-group to the sn-1 position of sn-glycerol 3-phosphate to form 1-acyl-sn-glycerol 3-phosphate (lysophosphatidic acid or LPA). Third, the enzyme 1-acyl-sn-glycerol-3-phosphate acyltransferase converts LPA into phosphatidic acid (PA or 1,2-diacyl-sn-glycerol 3-phosphate) by esterifying an acyl-group to the sn-2 position of the glycerol backbone. PA is then transferred to the inner mitochondrial membrane to continue cardiolipin synthesis. Fourth, magnesium-dependent phosphatidate cytidylyltransferase catalyzes the conversion of PA into CDP-diacylglycerol. Fifth, CDP-diacylglycerol--glycerol-3-phosphate 3-phosphatidyltransferase synthesizes phosphatidylglycerophosphate (PGP). Sixth, phosphatidylglycerophosphatase and protein-tyrosine phosphatase dephosphorylates PGP to form phosphatidylglycerol (PG). Last, cardiolipin synthase catalyzes the synthesis of cardiolipin by transferring a phosphatidyl group from a second CDP-diacylglycerol to PG. It requires a divalent metal cation cofactor.

Reactions among these elements:
1. Dihydroxyacetone phosphate + NADH => Glycerol 3-phosphate + NAD; catalysed by Glycerol-3-phosphate dehydrogenase [NAD(+)], cytoplasmic (Gpd1)
2. Anteisotridecanoyl-CoA + Glycerol 3-phosphate => Coenzyme A + LysoPA(a-13:0/0:0); catalysed by Glycerol-3-phosphate acyltransferase
3. LysoPA(a-13:0/0:0) + Isotridecanoyl-CoA => PA(a-13:0/i-13:0) + Coenzyme A; catalysed by 1-Acyl-sn-glycerol-3-phosphate acyltransferase epsilon
4. Cytidine triphosphate + PA(a-13:0/i-13:0) => Pyrophosphate + CDP-DG(a-13:0/i-13:0); catalysed by Phosphatidate cytidylyltransferase 2
5. CDP-DG(a-13:0/i-13:0) + Glycerol 3-phosphate => PGP(a-13:0/i-13:0) + Cytidine monophosphate; catalysed by CDP-diacylglycerol--glycerol-3-phosphate 3-phosphatidyltransferase, mitochondrial

Proteins:
Glycerol-3-phosphate dehydrogenase [NAD(+)], cytoplasmic (Gpd1, P13707); Glycerol-3-phosphate dehydrogenase [NAD(+)], cytoplasmic (Gpd1, Q5DTS5); 1-Acyl-sn-glycerol-3-phosphate acyltransferase epsilon (Agpat5, Q9D1E8); 1-acyl-sn-glycerol-3-phosphate acyltransferase epsilon (Agpat5, Q8CGN6); Phosphatidate cytidylyltransferase 2 (Cds2, Q99L43); Phosphatidate cytidylyltransferase 2 (Cds2, Q6NSU1); CDP-diacylglycerol--glycerol-3-phosphate 3-phosphatidyltransferase, mitochondrial (Pgs1, Q8BHF7); CDP-diacylglycerol--glycerol-3-phosphate 3-phosphatidyltransferase, mitochondrial (Pgs1, Q8R4R7); Phosphatidylglycerophosphatase and protein-tyrosine phosphatase 1 (Ptpmt1, Q66GT5); Phosphatidylglycerophosphatase and protein-tyrosine phosphatase 1 (Ptpmt1, Q9D622); Glycerol-3-phosphate acyltransferase; Cardiolipin synthase

Genes in the diagram:
Gpam, Crls1

Metabolites:
Anteisotridecanoyl-CoA; CDP-DG(a-13:0/i-13:0); Coenzyme A; Cytidine monophosphate; Cytidine triphosphate; Dihydroxyacetone phosphate; Glycerol 3-phosphate; Hydrogen Ion; Isotridecanoyl-CoA; LysoPA(a-13:0/0:0); NAD; NADH; PA(a-13:0/i-13:0); PG(16:0/16:0); PGP(a-13:0/i-13:0); Phosphate; Pyrophosphate; Water